Reactions with no subsystem in Bifidobacteriaceae bacterium NR044
Subsystem of 2676752.3 (emmamglass/Gardnerella_Pangenome), a genome-scale metabolic model of Bifidobacteriaceae bacterium NR044. It holds 103 reactions and 62 genes.
The model names genes by KEGG entries, such as rmc:RMONA_03735. These are probably homologs, not this organism's own genes.

reaction | equation | compartment | EC | gene rule | PMID
(Deoxyribonucleotide)n:5'-phospho-(deoxyribonucleotide)m ligase (AMP-forming, NMN-forming) | NAD + DNA 5'-phosphate <-> AMP + Nicotinamide ribonucleotide + DNA | cytosol | 6.5.1.2 | rmc:RMONA_03735 or rum:CK1_05510 or gva:HMPREF0424_0781 | -
(Deoxyribonucleotide)n:5'-phospho-(deoxyribonucleotide)m ligase (AMP-forming) | DNA 5'-phosphate + ATP <-> PPi + AMP + DNA | cytosol | 6.5.1.1 | pek:FFJ24_021275 | -
O3-Acetyl-L-serine acetate-lyase (adding hydrogen sulfide) | H2S2O3 + O-Acetyl-L-serine + trdrd <-> Acetate + Sulfite + L-Cysteine + H+ + trdox | cytosol | 2.5.1.47, 2.5.1.49 | gva:HMPREF0424_0640 or gvg:HMPREF0421_21031 or pfla:Pflav_073950 | -
biotin synthase (ala-L producing) | Dethiobiotin + L-Cysteine -> L-Alanine + 2 H+ + BIOT | cytosol | - | - | -
N-Acetylmuramoyl-Ala amidohydrolase | N-Acetylmuramoyl-Ala + H2O <-> N-Acetyl-D-muramoate + L-Alanine | cytosol | 3.5.1.28 | cth:Cthe_0605 or aur:HMPREF9243_1865 or lagl:BEN83_03485 | -
Protein synthesis (B. subtilis) | 0.4928 L-Glutamate + 0.7723 Glycine + 0.5051 L-Alanine + 0.6114 L-Lysine + 0.2801 L-Aspartate + 0.3653 L-Arginine + 0.4928 L-Glutamine + 0.4091 L-Serine + 0.2145 L-Methionine + 0.1028 L-Tryptophan + 0.3329 L-Phenylalanine + 0.2097 L-Tyrosine + 0.1073 L-Cysteine + 0.6555 L-Leucine + 0.1546 L-Histidine + 0.3041 L-Proline + 0.2801 L-Asparagine + 0.5807 L-Valine + 0.3526 L-Threonine + 0.5107 L-Isoleucine <-> Protein | cytosol | - | - | -
rxn05787 | Protein <-> L-Glutamyl-tRNA-Glu | cytosol | - | - | -
L Glutamate Trna Glu Ligase Amp Forming | 33 ATP + 26 L-Glutamate + 12 tRNA-Glu <-> 22 PPi + 43 AMP + 39 H+ + 6 L-Glutamyl-tRNA-Glu | cytosol | - | - | -
Glutamyl-tRNA synthetase, mitochondrial | ATP + L-Glutamate <-> PPi + AMP + L-Glutamyl-tRNA-Glu | cytosol | - | - | -
Protein biosynthesis | 0.5 L-Alanine + 0.25 L-Arginine + 0.5 L-Asparagine + 0.5 L-Aspartate + 0.05 L-Cysteine + 0.25 L-Glutamine + 0.5 L-Glutamate + 0.5 Glycine + 0.05 L-Histidine + 0.5 L-Isoleucine + 0.5 L-Leucine + 0.5 L-Lysine + 0.25 L-Methionine + 0.5 L-Phenylalanine + 0.25 L-Proline + 0.5 L-Serine + 0.5 L-Threonine + 0.05 L-Tryptophan + 0.25 L-Tyrosine + 0.5 L-Valine + H2O + 20 ATP -> Protein biosynthesis + 20 ADP + 20 Phosphate | cytosol | - | - | -
Biomass Reaction | 0.4 Protein biosynthesis + 0.15 RNA transcription + 0.05 DNA replication + 0.05 Lipid + 0.2 Cofactor Pool + 20 H2O + 20 ATP -> Biomass + 20 ADP + 20 Phosphate | cytosol | - | - | -
Cofactor Pool | 0.005 Ca2+ + 0.005 BIOT + 0.005 PAN + 0.005 Pyridoxol + 0.005 Folate + 0.005 Nicotinamide + 0.005 ABEE + 0.005 Riboflavin + 0.005 Thiamin + 0.005 Co2+ + 0.005 Mn2+ + 0.005 Mg + 0.005 Na+ + 0.005 Fe2+ + 0.005 K+ + 0.005 Cl- + 0.005 Acetyl-CoA + 0.0005 CoA + 0.0005 FAD + 0.005 NAD + 0.005 NADH + 0.005 NADP + 0.005 NADPH + 0.005 ATP + 0.005 ADP + 0.5 Phosphate + 0.005 PPi + 0.005 GTP + 0.005 GDP -> Cofactor Pool | cytosol | - | - | -
biotin-synthase--ala-L-producing | 2 S-Adenosyl-L-methionine + L-Cysteine + Dethiobiotin -> L-Alanine + 2 L-Methionine + BIOT + 2 Deoxyadenosine | cytosol | - | - | -
L-lysine:[tRNA(Ile2)]-cytidine34 ligase (AMP-forming) | [tRNA(Ile2)]-cytidine34 + L-Lysine + ATP <-> [tRNA(Ile2)]-lysidine34 + H2O + PPi + AMP | cytosol | 6.3.4.19 | gva:HMPREF0424_1134 or dge:Dgeo_0991 | -
3'(2'),5'-BISPHOSPHATE-NUCLEOTIDASE-RXN | Adenosine 3-5-bisphosphate + H2O -> Phosphate + AMP | cytosol | 3.1.3.7 | gva:HMPREF0424_0442 or dal:Dalk_2742 or kst:KSMBR1_2007 | -
Cyanoglycoside glucohydrolase | Cyanoglycoside + H2O <-> Cyanohydrin + D-Glucose | cytosol | 3.2.1.21 | now:GBF35_11770 | -
B-Galactosidase | Galactose + D-Glucose -> LACT + H2O | cytosol | 3.2.1.108, 3.2.1.23 | bbf:BBB_0459 | -
ATP:adenylylsulfate 3'-phosphotransferase | Adenylylselenate + ATP <-> 3'-Phosphoadenylylselenate + ADP + H+ | cytosol | 2.7.1.25 | rpe:RPE_1761 or abq:ABAZ39_06030 or gak:X907_0578 or rpd:RPD_1153 or pmob:HG718_01310 | -
Fructokinase | ATP + D-Fructose <-> ADP + H+ + D-fructose-6-phosphate | cytosol | 2.7.1.1, 2.7.1.4 | gva:HMPREF0424_0462 | -
Cellulose Synthase (Udp-Forming) | UDP-glucose <-> Cellulose + UDP | cytosol | 2.4.1.12 | kpr:KPR_5020 | -
tRNA-guanine:queuine tRNA-ribosyltransferase | Base Q + tRNA guanine <-> tRNA queuine + Guanine | cytosol | 2.4.2.29 | gva:HMPREF0424_1343 | -
biotin carboxylase | ATP + H2CO3 + Holo-[carboxylase] <-> Carboxybiotin-carboxyl-carrier protein + ADP + Phosphate + H+ | cytosol | 6.3.4.14 | gva:HMPREF0424_1199 | -
dTDPglucose 4-epimerase | dTDPglucose <-> dTDP-galactose | cytosol | 5.1.3.2 | gva:HMPREF0424_1119 | -
Pled | 2 GTP <-> cdiGMP + 2 PPi + 2 H+ | cytosol | 2.7.7.65 | scl:sce8626 or mbu:Mbur_1899 or gba:J421_2715 or mpy:Mpsy_1340 or pcay:FRD00_28285 or cpaf:C6V80_04745 | -
tRNA uridine 5-carboxymethylaminomethyl modification | tRNA containing s2U + Glycine + 5-Formyltetrahydrofolate + AH2 <-> tRNA containing cnm5s2U + H2O + Tetrahydrofolate + A | cytosol | - | xph:XppCFBP6546_11865 or drm:Dred_3324 | -
1,4-alpha-glucan branching enzyme / starch branching enzyme class II (SBE2-1) | 2 Amylose <-> Starch | cytosol | 2.4.1.18 | gva:HMPREF0424_0597 or dgi:Desgi_3993 | -
[matodextrin has been excluded, C unbalanced]beta-amylase (BMY1) / 1,4-alpha-D-glucan maltohydrolase | H2O + Starch <-> Maltose | cytosol | 3.2.1.2 | gva:HMPREF0424_1294 or hea:HL652_19300 or gva:HMPREF0424_0609 | -
Alpha-Amylase, Amy3, Putative / 1,4-Alpha-D-Glucan Glucanohydrolase, Putative | Starch <-> Dextrin | cytosol | 3.2.1.1 | gva:HMPREF0424_1294 or gva:HMPREF0424_0609 | -
Isomaltase | 2 H2O + Dextrin <-> 2 ALPHA-D-GLUCOSE | cytosol | 3.2.1.10 | gva:HMPREF0424_1332 | -
R06199 | H2O + Dextrin <-> ALPHA-D-GLUCOSE | cytosol | 3.2.1.10, 3.2.1.3 | gva:HMPREF0424_1332 | -
ADP Glucose Pyrophosphorylase | 50 ATP + 50 Glucose-1-phosphate <-> 50 ADP + 50 PPi + Starch | cytosol | 2.7.7.27 | - | -
Os03g0599800 protein | UDP-L-arabinofuranose <-> UDP-L-arabinose | cytosol | 5.4.99.30 | lacy:A4V08_23345 or gva:HMPREF0424_1179 | -
acyl-ACP:1-acyl-sn-glycerol-3-phosphate 2-O-acyltransferase | Acyl-[acyl-carrier protein] + 1-Acyl-sn-glycerol 3-phosphate <-> 1,2-diacyl-sn-glycerol 3-phosphate + ACP | cytosol | 2.3.1.51 | gva:HMPREF0424_0688 or aey:CDG81_06980 | -
glycoprotein-phosphatidylinositol phosphatidohydrolase | H2O <-> 1,2-diacyl-sn-glycerol 3-phosphate | cytosol | 3.1.4.50 | - | -
Butyryl [Acyl Carrier Protein] Malonyl [Acyl Carrier Protein] C Acyltransferase Decarboxylating | 18 H+ + 15 Butyryl-ACP + 4 Malonyl-acyl-carrierprotein- <-> 4 CO2 + 4 3-Oxohexanoyl-[acp] + 15 ACP | cytosol | - | - | -
rxn41635_c | Stearoyl-[acyl-carrier protein] + 1-octadecanoyl-sn-glycerol 3-phosphate <-> (2R)-2,3-bis(octadecanoyloxy)propyl phosphate + ACP | cytosol | - | - | -
glycerol-3-phosphate acyltransferase (C14:0) | Glycerol-3-phosphate + Myristoyl-ACP <-> 1-tetradecanoyl-sn-glycerol 3-phosphate + ACP | cytosol | 2.3.1.15 | - | -
1-tetradecanoyl-sn-glycerol 3-phosphate O-acyltransferase (n-C14:0) | 1-tetradecanoyl-sn-glycerol 3-phosphate + H+ + Myristoyl-ACP <-> 1,2-ditetradecanoyl-sn-glycerol 3-phosphate + ACP | cytosol | 2.3.1.51 | - | -
rxn45209_c | ATP + ocdca + ACP <-> PPi + AMP | cytosol | - | - | -
CDP-Diacylglycerol pyrophostatase (n-C14:0) | CDP-1,2-ditetradecanoylglycerol + H2O <-> 1,2-ditetradecanoyl-sn-glycerol 3-phosphate + CMP + H+ | cytosol | 3.6.1.26 | - | -
diacylglycerol kinase (n-C14:0) | ATP + 1,2-Diacyl-sn-glycerol ditetradecanoyl <-> ADP + 1,2-ditetradecanoyl-sn-glycerol 3-phosphate | cytosol | 2.7.1.107 | - | -
ATP:N-acetyl-D-glucosamine 1-phosphotransferase | ATP + N-Acetyl-beta-D-glucosamine <-> 2-acetamido-2-deoxy-1-O-phosphonato-alpha-D-glucopyranose + ADP + H+ | cytosol | 2.7.1.162 | mro:MROS_1678 | -
Atp R Mevalonate 5 Phosphotransferase | 9 ATP + 2 Mevalonic acid -> 9 5-phosphomevalonate + 9 ADP + 11 H+ | cytosol | - | gva:HMPREF0424_0312 | -
R05617_c | 14 Farnesylfarnesylgeraniol + 37 1-4-Dihydroxy-2-naphthoate <-> 47 2dmmq7 + 27 CO2 + 14 PPi + 135 H+ | cytosol | - | gva:HMPREF0424_0615 | -
CTP,CTP,ATP:tRNA cytidylyl,cytidylyl,adenylyltransferase | tRNA precursor + ATP + 2 CTP <-> tRNA with a 3' CCA end + 3 PPi | cytosol | 2.7.7.72 | chu:CHU_2535 | -
ATP:tRNA adenylyltransferase | tRNA with a 3' CC + ATP <-> PPi + H+ + tRNA with a 3' CCA end | cytosol | 2.7.7.72 | chu:CHU_2535 | -
CTP:tRNA cytidylyltransferase | CTP + tRNA precursor <-> tRNA with a 3' cytidine + PPi | cytosol | 2.7.7.72 | chu:CHU_2535 | -
CTP:tRNA cytidylyltransferase | CTP + tRNA with a 3' cytidine <-> tRNA with a 3' CC + PPi + H+ | cytosol | 2.7.7.72 | chu:CHU_2535 | -
Glucose 6-Phosphate Dehydrogenase (G6P-A) | 6-O-phosphonato-alpha-D-glucopyranose + NADP <-> NADPH + H+ + 6-phospho-D-glucono-1-5-lactone | cytosol | 1.1.1.49 | gva:HMPREF0424_0185 | -
Monocarboxylic acid amide amidohydrolase | Monocarboxylic acid amide + H2O <-> Carboxylic acid + NH3 | cytosol | 3.5.1.4 | vei:Veis_0353 or lagg:B0E33_10030 | -
Dolichyl-Diphosphooligosaccharide:Protein-L-Asparagine Oligopolysaccharidotransferase | Protein asparagine + Oligosaccharide-PP-Dol <-> Glycoprotein with the oligosaccharide chain attached by N-glycosyl linkage to protein L-asparagine + Dolichyl diphosphate | cytosol | 2.4.1.119, 2.4.99.18 | ndv:NDEV_0103 | -
Atp:L-Selenomethione S-Adenosyltransferase | H2O + ATP + Selenomethionine <-> Se-Adenosylselenomethionine + Phosphate + PPi + H+ | cytosol | 2.5.1.6 | gva:HMPREF0424_0913 | -
(S)-2-Aceto-2-hydroxybutanoate pyruvate-lyase (carboxylating) | 2-Oxobutyrate + 2-Hydroxyethyl-ThPP <-> 2-Aceto-2-hydroxybutanoate + TPP | cytosol | 2.2.1.6 | gva:HMPREF0424_1043 | -
(S)-2-Acetolactate pyruvate-lyase (carboxylating) | 2-Hydroxyethyl-ThPP + Pyruvate <-> (2S)-2-hydroxy-2-methyl-3-oxobutanoate + TPP | cytosol | 2.2.1.6 | gva:HMPREF0424_1043 | -
2-Acetolactate pyruvate-lyase (carboxylating) | Pyruvate + 2-Hydroxyethyl-ThPP <-> TPP + ALCTT | cytosol | 2.2.1.6 | gva:HMPREF0424_1043 | -
2-Acetolactate methylmutase | ALCTT <-> 2-Oxo-3-hydroxyisovalerate | cytosol | 5.4.99.3 | - | -
DNA replication | dATP + 0.5 dCTP + TTP + 0.5 dGTP + 4 ATP + H2O -> DNA replication + 4 ADP + 4 Phosphate + PPi | cytosol | - | - | -
myristoyl-UDP-glucosyltransferase (monoglucosyl) | 1,2-Diacyl-sn-glycerol ditetradecanoyl + UDP-glucose <-> Monoglucosyl-1,2 dimyristoylglycerol + UDP | cytosol | - | - | -
Lipid composition | 0.005 Phosphatidylglycerophosphate ditetradecanoyl + 0.005 Phosphatidylglycerophosphate dihexadecanoyl + 0.005 Phosphatidylglycerol dioctadecanoyl + 0.005 Diglucosyl-1,2 dipalmitoylglycerol + 0.005 Diglucosyl-1,2 dimyristoylglycerol + 0.005 Monoglucosyl-1,2 dipalmitoylglycerol + 0.005 Monoglucosyl-1,2 dimyristoylglycerol -> Lipid | cytosol | - | - | -
myristoyl-UDP-glucosyltransferase (diglucosyl) | UDP-glucose + Monoglucosyl-1,2 dimyristoylglycerol <-> UDP + Diglucosyl-1,2 dimyristoylglycerol | cytosol | - | - | -
Dihydroxy-acid dehydratase, mitochondrial | 3-Methyl-2-oxobutanoate -> 2-Oxo-3-hydroxyisovalerate | cytosol | - | - | -
UGT2_BS | 3 UDP-glucose + 0.01 1,2-Diacyl-sn-glycerol <-> 0.01 t12dg_BS + 3 UDP + 3 H+ | cytosol | - | - | -
UDP-glucosyltransferase (triglucosyl) | d12dg_BS + UDP-glucose <-> t12dg_BS + UDP + H+ | cytosol | - | - | -
Pyridoxal 5'-Phosphate Synthase (Glutamine Hydrolyzing) | NH3 + ribose-5-phosphate + Glyceraldehyde3-phosphate -> 4 H2O + Phosphate + Pyridoxal phosphate + H+ | cytosol | 4.3.3.6 | - | -
CDP diacylglycerol inositon 3-phosphatidyltransferase | CDP-1,2-dihexadecanoylglycerol + L-Inositol <-> CMP + H+ + 1-Phosphatidyl-myo-inositol | cytosol | - | - | -
phospholipase C | 1-Phosphatidyl-myo-inositol + H2O <-> 1,2-Diacyl-sn-glycerol dihexadecanoyl + H+ + Inositol 1-phosphate | cytosol | - | - | -
palmitoyl-UDP-glucosyltransferase (monoglucosyl) | UDP-glucose + 1,2-Diacyl-sn-glycerol dihexadecanoyl <-> Monoglucosyl-1,2 dipalmitoylglycerol + UDP | cytosol | - | - | -
palmitoyl-UDP-glucosyltransferase (diglucosyl) | UDP-glucose + Monoglucosyl-1,2 dipalmitoylglycerol <-> UDP + Diglucosyl-1,2 dipalmitoylglycerol | cytosol | - | - | -
Urea Amidohydrolase | 2 H2O + 2 Urea -> 2 CO2 + 3 NH3 | cytosol | - | - | -
Lysdh | NAD + L-Lysine -> delta1-Piperideine-6-L-carboxylate + NADH + NH3 + 2 H+ | cytosol | 1.4.1.18 | - | -
dihydrodipicolinate reductase | NADP + delta1-Piperideine-6-L-carboxylate -> NADPH + H+ + Dihydrodipicolinate | cytosol | - | - | -
DIHYDRODIPICSYN-RXN | Dihydrodipicolinate -> Pyruvate + L-Aspartate4-semialdehyde | cytosol | - | - | -
UDP-glucosyltransferase (monoglucosyl) | UDP-glucose + 1,2-Diacyl-sn-glycerol <-> m12dg_BS + UDP + H+ | cytosol | - | - | -
UDP-glucosyltransferase (diglucosyl) | UDP-glucose + m12dg_BS <-> UDP + H+ + d12dg_BS | cytosol | - | - | -
Glycerophosphodiester phosphodiesterase GDE1 | H2O -> Choline + Glycerol-3-phosphate | cytosol | - | - | -
Phosphatidylglycerol synthase (n-C14:0) | Glycerol-3-phosphate + CDP-1,2-ditetradecanoylglycerol <-> CMP + Phosphatidylglycerophosphate ditetradecanoyl | cytosol | 2.7.8.5 | - | -
Phosphatidylglycerol synthase (n-C16:0) | Glycerol-3-phosphate + CDP-1,2-dihexadecanoylglycerol <-> CMP + Phosphatidylglycerophosphate dihexadecanoyl | cytosol | 2.7.8.5 | - | -
Phosphatidylglycerol synthase (n-C18:0) | CDP-1,2-dioctadecanoylglycerol + Glycerol-3-phosphate <-> CMP + Phosphatidylglycerophosphate dioctadecanoyl | cytosol | 2.7.8.5 | - | -
phosphatidylglycerol phosphate phosphatase (n-C18:0) | Phosphatidylglycerophosphate dioctadecanoyl + H2O <-> Phosphate + H+ + Phosphatidylglycerol dioctadecanoyl | cytosol | 3.1.3.27 | - | -
cardiolipin hydrolase (periplasm, n-C18:0) | cardiolipin tetraoctadecanoyl + H2O <-> 1,2-dioctadecanoyl-sn-glycerol 3-phosphate + Phosphatidylglycerol dioctadecanoyl | cytosol | - | - | -
Phospholipase A2 (phosphatidate, n-C18:0) (periplasm) | 1,2-dioctadecanoyl-sn-glycerol 3-phosphate + H2O <-> ocdca + 1-octadecanoyl-sn-glycerol 3-phosphate + 2 H+ | cytosol | 3.1.1.4 | - | -
stearoyl-1-acylglycerol-3-phosphate O-acyltransferase | strcoa + H+ + 1-octadecanoyl-sn-glycerol 3-phosphate <-> CoA + 1,2-dioctadecanoyl-sn-glycerol 3-phosphate | cytosol | 2.3.1.51 | - | -
cardiolipin synthase (periplasmic, n-C18:0) | 2 Phosphatidylglycerol dioctadecanoyl <-> Glycerol + cardiolipin tetraoctadecanoyl | cytosol | - | - | -
choline oxidase | H2O + 2 O2 + Choline -> 2 H2O2 + H+ + BET | cytosol | 1.1.3.17 | - | -
Glycine/Sarcosine/Dimethylglycine N-Methyltransferase | 3 S-Adenosyl-L-methionine + Glycine <-> BET + 3 S-Adenosyl-homocysteine + 3 H+ | cytosol | 2.1.1.162 | - | -
precorrin-6Y C5,15-methyltransferase (decarboxylating) | Cobalt-precorrin 6B + 2 S-Adenosyl-L-methionine <-> Cobalt-precorrin 8 + CO2 + 2 S-Adenosyl-homocysteine + H+ | cytosol | 2.1.1.132 | lmh:LMHCC_1455 | -
S-adenosyl-L-methionine:rRNA (guanine-N2-)-methyltransferase | rRNA + S-Adenosyl-L-methionine <-> rRNA containing N2-methylguanine + S-Adenosyl-homocysteine | cytosol | 2.1.1.171, 2.1.1.172, 2.1.1.173 | gva:HMPREF0424_0582 or lxy:O159_26620 or dsf:UWK_00711 or gva:HMPREF0424_0321 | -
S-Adenosyl-L-methionine:tRNA (guanine-N1-)-methyltransferase | S-Adenosyl-L-methionine + tRNA guanine <-> tRNA containing N1-methylguanine + S-Adenosyl-homocysteine + H+ | cytosol | - | gva:HMPREF0424_0323 | -
Minor Teichoic Acid Synthesis (N=30) | 30 UDP-N-acetyl-D-galactosamine + 30 H2O + 30 UDP-glucose <-> tcam + 30 UDP + 60 H+ + 30 UMP | cytosol | - | - | -
TECA4S | H2O + 30 UDP-glucose + 30 UDP-N-acetyl-D-galactosamine <-> 30 UDP + 30 H+ + 30 UMP + tcam | cytosol | - | - | -
stearoyl-CoA desaturase (n-C18:0CoA -> n-C18:1CoA) | NADPH + O2 + 2 H+ + strcoa <-> 2 H2O + NADP + Octadecenoyl-CoA | cytosol | - | - | -
Fatty acid oxidation (double bond on even num. carbon), peroxisomal | Octadecenoyl-CoA + 8 H2O + 8 NAD + NADPH + 8 O2 + 8 CoA <-> 8 NADH + NADP + 9 Acetyl-CoA + 8 H2O2 + 8 H+ | cytosol | - | - | -
Fatty acid oxidation (octadecanoate) | 8 FADH2 + 8 NADH + PPi + AMP + 9 Acetyl-CoA + 9 H+ -> 8 H2O + ATP + 8 NAD + 9 CoA + 8 FAD + ocdca | cytosol | - | - | -
rxn07060 | H2O -> L-Serine | cytosol | 3.2.1.110 | - | -
L-serine:tRNASec ligase (AMP-forming) | tRNA(Sec) + ATP + L-Serine <-> L-Seryl-tRNA(Sec) + 2 ADP + PPi + AMP | cytosol | 6.1.1.11 | gvg:HMPREF0421_20415 | -
Phosphatidylserine Synthase, Yeast-Specific | L-Serine + 0.01 CDP-diacylglycerol <-> 0.01 ps_BS + CMP + H+ | cytosol | - | - | -
para-aminobenzoate synthetase component II | L-Glutamine + Chorismate -> ABEE + Pyruvate + L-Glutamate + H+ | cytosol | - | - | -
acyl-CoA:malonyl-CoA C-acyltransferase (decarboxylating, oxoacyl- | Dihydromonacolin L -> 11 NADPH + S-Adenosyl-L-methionine + Acetyl-CoA + 10 H+ + 8 Malonyl-CoA | cytosol | 2.3.1.161 | - | -
RNA transcription | 0.5 CTP + 0.5 UTP + 2 ATP + 0.5 GTP + H2O -> RNA transcription + 2 ADP + 2 Phosphate + PPi | cytosol | - | - | -
Nitrite:Nitrite Oxidoreductase | 3 Nitrite <-> Nitrate + 2 NO + H2O + H+ | cytosol | 1.7.6.1 | - | -
nitric oxide, NAD(P)H2:oxygen oxidoreductase | NADH + 2 O2 + 2 NO -> NAD + H+ + 2 Nitrate | cytosol | 1.14.12.17 | - | -
rxn41785_c | NAD + 2 Formate + 2 Oxidized-ferredoxins <-> NADH + 2 CO2 + H+ + 2 Reduced-ferredoxins | cytosol | 1.17.1.11 | - | -
rxn41598_c | N2 + 40 H2O + 40 ATP + 12 Reduced-ferredoxins <-> 40 ADP + 40 Phosphate + 2 NH3 + 26 H+ + 3 H2 + 12 Oxidized-ferredoxins | cytosol | 1.18.6.2 | - | -

Genes: rmc:RMONA_03735, rum:CK1_05510, gva:HMPREF0424_0781, gva:HMPREF0424_0640, gvg:HMPREF0421_21031, pfla:Pflav_073950, lmh:LMHCC_1455, gva:HMPREF0424_1134, dge:Dgeo_0991, gva:HMPREF0424_0442, dal:Dalk_2742, kst:KSMBR1_2007, now:GBF35_11770, gvg:HMPREF0421_20415, rpe:RPE_1761, abq:ABAZ39_06030, gak:X907_0578, rpd:RPD_1153, pmob:HG718_01310, pek:FFJ24_021275, gva:HMPREF0424_0462, kpr:KPR_5020, gva:HMPREF0424_1343, gva:HMPREF0424_1199, gva:HMPREF0424_1119, gva:HMPREF0424_0582, lxy:O159_26620, dsf:UWK_00711, gva:HMPREF0424_0321, gva:HMPREF0424_0323, scl:sce8626, mbu:Mbur_1899, gba:J421_2715, mpy:Mpsy_1340, pcay:FRD00_28285, cpaf:C6V80_04745, xph:XppCFBP6546_11865, drm:Dred_3324, gva:HMPREF0424_0597, dgi:Desgi_3993, lacy:A4V08_23345, gva:HMPREF0424_1179, cth:Cthe_0605, aur:HMPREF9243_1865, lagl:BEN83_03485, gva:HMPREF0424_1294, hea:HL652_19300, gva:HMPREF0424_0609, gva:HMPREF0424_0688, aey:CDG81_06980, mro:MROS_1678, gva:HMPREF0424_0312, gva:HMPREF0424_0615, chu:CHU_2535, gva:HMPREF0424_0185, vei:Veis_0353, lagg:B0E33_10030, ndv:NDEV_0103, gva:HMPREF0424_1332, bbf:BBB_0459, gva:HMPREF0424_0913, gva:HMPREF0424_1043